Valine, leucine, and isoleucine metabolism in Staphylococcus aureus M1544
Subsystem of AGORA2 Staphylococcus aureus M1544, a genome-scale metabolic model of Staphylococcus aureus M1544, version 2.01. It holds 33 reactions and 26 genes.

- 2-methylbutanoyl-CoA(4-) + dihydrolipoamide <=> S-(2-Methylbutanoyl)-dihydrolipoamide + Coenzyme A in the cytosol. (S)-2-methylbutanoyl-CoA:enzyme N6-(dihydrolipoyl)lysine S-(2-methylbutanoyl)transferase (EC 2.3.1.168), encoded by UEK_RS14450.
- dihydrolipoamide + Isovaleryl-CoA <=> S-(2-Methylbutanoyl)-dihydrolipoamide + Coenzyme A in the cytosol. 3-methylbutanoyl-CoA:enzyme N6-(dihydrolipoyl)lysine (EC 2.3.1.168), encoded by UEK_RS14450.
- 2-Methyl-1-hydroxybutyl-TPP + lipoamide <=> S-(2-Methylbutanoyl)-dihydrolipoamide + Thiamine diphosphate in the cytosol. LPAMMBT2 (EC 1.2.4.4), encoded by UEK_RS14460 and UEK_RS14455.
- 3-methyl-2-oxobutanoate + proton + Thiamine diphosphate => 2-Methyl-1-hydroxypropyl-TPP + Carbon dioxide in the cytosol. Branched-chain alpha-keto acid dehydrogenase, E1 component, beta subunit (EC 1.2.4.4), encoded by UEK_RS14460 and UEK_RS14455.
- 2-Methyl-1-hydroxypropyl-TPP + lipoamide <=> S-(2-Methylpropanoyl)-dihydrolipoamide + Thiamine diphosphate in the cytosol. LPAMMPT (EC 1.2.4.4), encoded by UEK_RS14460 and UEK_RS14455.
- dihydrolipoamide + isobutyryl-CoA(4-) <=> S-(2-Methylpropanoyl)-dihydrolipoamide + Coenzyme A in the cytosol. 2-methylpropanoyl-coa[c]:enzyme N6-(dihydrolipoyl)lysine (EC 2.3.1.168), encoded by UEK_RS14450.
- 3-methyl-2-oxopentanoate + proton + Thiamine diphosphate => 2-Methyl-1-hydroxybutyl-TPP + Carbon dioxide in the cytosol. 3 methyl 2 oxopentanoate decarboxylase (EC 1.2.4.4), encoded by UEK_RS14460 and UEK_RS14455.
- 4-methyl-2-oxopentanoate + proton + Thiamine diphosphate => 3-Methyl-1-hydroxybutyl-TPP + Carbon dioxide in the cytosol. 4-methyl-2-oxopentanoate decarboxylase (EC 1.2.4.4), encoded by UEK_RS14460 and UEK_RS14455.
- 3-Methyl-1-hydroxybutyl-TPP + lipoamide <=> S-(3-Methylbutanoyl)-dihydrolipoamide + Thiamine diphosphate in the cytosol. LPAMMBT (EC 1.2.4.4), encoded by UEK_RS14455 and UEK_RS14460.
- 2-Oxobutanoate + Hydroxy ethyl Thiamin diphosphate <=> (S)-2-Aceto-2-hydroxybutanoate + Thiamine diphosphate in the cytosol. (S)-2-Aceto-2-hydroxybutanoate pyruvate-lyase (carboxylating) (EC 2.2.1.6), encoded by 1158502.3.2026_6.peg or 1158502.3.2027_7.peg.
- (S)-2-Aceto-2-hydroxybutanoate <=> (R)-3-Hydroxy-3-methyl-2-oxopentanoate in the cytosol. (S)-2-Aceto-2-hydroxybutanoate isomerase (EC 1.1.1.86, 5.4.99.3), encoded by UEK_RS17435.
- (R)-2,3-Dihydroxy-3-methylpentanoate + Nicotinamide adenine dinucleotide phosphate <=> (R)-3-Hydroxy-3-methyl-2-oxopentanoate + proton + Nicotinamide adenine dinucleotide phosphate - reduced in the cytosol. (R)-2,3-Dihydroxy-3-methylpentanoate:NADP+ oxidoreductase (EC 1.1.1.86), encoded by UEK_RS17435.
- (S)-2-Aceto-2-hydroxybutanoate + proton + Nicotinamide adenine dinucleotide phosphate - reduced <=> (R)-2,3-Dihydroxy-3-methylpentanoate + Nicotinamide adenine dinucleotide phosphate in the cytosol. ketol-acid reductoisomerase (2-Acetolactate) (EC 1.1.1.86), encoded by 1158502.3.2028.peg.
- (R)-2,3-Dihydroxy-3-methylpentanoate => 3-methyl-2-oxopentanoate + Water in the cytosol. Dihydroxy-acid dehydratase (2,3-dihydroxy-3-methylpentanoate) (EC 4.2.1.9), encoded by 1158502.3.2025.peg.
- 2-Oxoglutarate + L-isoleucine <=> 3-methyl-2-oxopentanoate + L-glutamate in the cytosol. Isoleucine Transaminase (EC 2.6.1.42), encoded by 1158502.3.479_18.peg.
- 2-Oxoglutarate + L-leucine <=> 4-methyl-2-oxopentanoate + L-glutamate in the cytosol. Leucine Transaminase (EC 2.6.1.42, 2.6.1.6, 2.6.1.67), encoded by 1158502.3.479_18.peg.
- 2-Oxoglutarate + L-valine <=> 3-methyl-2-oxobutanoate + L-glutamate in the cytosol. Valine Transaminase (EC 2.6.1.42, 2.6.1.6), encoded by 1158502.3.479_18.peg.
- 3-Carboxy-3-hydroxy-4-methylpentanoate + Coenzyme A + proton <=> 3-methyl-2-oxobutanoate + Acetyl-CoA + Water in the cytosol. 3-methyl-2-oxobutanoate synthase (EC 2.3.3.13, 4.1.3.12), encoded by 1158502.3.2029.peg.
- proton + Pyruvate + Thiamine diphosphate => Carbon dioxide + Hydroxy ethyl Thiamin diphosphate in the cytosol. pyruvatethiamin diphosphate acetaldehydetransferase (EC 2.2.1.6), encoded by UEK_RS07140 or (UEK_RS17425 and UEK_RS17430) or UEK_RS03445 or (UEK_RS12080 and UEK_RS12085).
- (S)-2-Acetolactate + Thiamine diphosphate <=> Hydroxy ethyl Thiamin diphosphate + Pyruvate in the cytosol. 2-Acetolactate pyruvate-lyase (carboxylating) (EC 2.2.1.6), encoded by 1158502.3.2026_6.peg or 1158502.3.2027_7.peg.
- S-Acetyldihydrolipoamide + Thiamine diphosphate => Hydroxy ethyl Thiamin diphosphate + lipoamide in the cytosol. Lipoamide synthase (EC 1.2.4.1), encoded by UEK_RS12085 and UEK_RS12080.
- 2 2-methylbutanoyl-CoA(4-) + O2 => 2 2-methylcrotonoyl-CoA(4-) + 2 Water in the cytosol. (S)-2-methylbutanoyl-CoA:oxygen 2,3-oxidoreductase (EC 1.3.8.1), encoded by UEK_RS03835 or UEK_RS07075.
- (R)-2,3-Dihydroxy-3-methylbutanoate => 3-methyl-2-oxobutanoate + Water in the cytosol. dihydroxy-acid dehydratase (2,3-dihydroxy-3-methylbutanoate) (EC 4.2.1.9), encoded by 1158502.3.2025.peg.
- 3-hydroxy-2-methylpropanoate + Nicotinamide adenine dinucleotide => 2-methyl-3-oxopropanoate + proton + Nicotinamide adenine dinucleotide - reduced in the cytosol. 3 hydroxyisobutyrate dehydrogenase (EC 1.1.1.31), encoded by UEK_RS07370 or UEK_RS04160.
- D-erythro-3-Methylmalate + Nicotinamide adenine dinucleotide => 2-Oxobutanoate + Carbon dioxide + Nicotinamide adenine dinucleotide - reduced in the cytosol. (2R,3S)-3-methylmalate:NAD+ oxidoreductase, encoded by 1158502.3.2030.peg.
- 3-Carboxy-2-hydroxy-4-methylpentanoate + Nicotinamide adenine dinucleotide <=> 3-Carboxy-4-methyl-2-oxopentanoate + proton + Nicotinamide adenine dinucleotide - reduced in the cytosol. 3-isopropylmalate dehydrogenase (EC 1.1.1.85), encoded by 1158502.3.2030.peg.
- 3-Carboxy-4-methyl-2-oxopentanoate + proton => 4-methyl-2-oxopentanoate + Carbon dioxide in the cytosol. 2-Oxo-4-methyl-3-carboxypentanoate decarboxylation (EC 1.1.1.85), no gene assigned.
- 3-Carboxy-2-hydroxy-4-methylpentanoate <=> 2-Isopropylmaleate + Water in the cytosol. 3-isopropylmalate dehydratase (EC 4.2.1.33), encoded by 1158502.3.2031_15.peg or 1158502.3.2032_16.peg.
- 2-Isopropylmaleate + Water <=> 3-Carboxy-3-hydroxy-4-methylpentanoate in the cytosol. 2-isopropylmalate hydratase (EC 4.2.1.33), encoded by 1158502.3.2031_15.peg or 1158502.3.2032_16.peg.
- (R)-2,3-Dihydroxy-3-methylbutanoate + Nicotinamide adenine dinucleotide phosphate <=> (S)-2-Acetolactate + proton + Nicotinamide adenine dinucleotide phosphate - reduced in the cytosol. ketol-acid reductoisomerase (2,3-dihydroxy-3-methylbutanoate) (EC 1.1.1.86), encoded by 1158502.3.2028.peg.
- (S)-2-Acetolactate <=> 2-Oxo-3-hydroxyisovalerate in the cytosol. (S)-2-Acetolactate isomerase (EC 5.4.99.3, 1.1.1.86), encoded by 1158502.3.2028.peg.
- (R)-2,3-Dihydroxy-3-methylbutanoate + Nicotinamide adenine dinucleotide phosphate <=> 2-Oxo-3-hydroxyisovalerate + proton + Nicotinamide adenine dinucleotide phosphate - reduced in the cytosol. ketol-acid reductoisomerase (2,3-dihydroxy-3-methylbutanoate) (EC 1.1.1.86), encoded by 1158502.3.2028.peg.
- 2-methylacetoacetyl-CoA(4-) + Coenzyme A => Acetyl-CoA + Propanoyl-CoA in the cytosol. 2-Methylacetyl-CoA thiolase (EC 2.3.1.16), encoded by UEK_RS08010 or UEK_RS09165 or UEK_RS07365.